One subsystem of C2M11 (sirno/niche_expansion_data), a genome-scale metabolic model of an organism or community that the file does not name: 3 reactions and 4 genes.
The model file names no subsystems; reactions are grouped by the subsystem or pathway that their identifiers have in BiGG, VMH, KEGG or MetaCyc, so a group may be only a fragment of its pathway.

reaction | equation | compartment | EC | gene rule | PMID
Alcohol dehydrogenase  glycerol  NADP | D-Glyceraldehyde + H+ + NADPH => Glycerol + NADP+ | cytosol | 1.1.1.72 | SEED_fig_6666666_304725_peg_808 | -
Dihydroxyacetone kinase | ATP + Dihydroxyacetone => ADP + Dihydroxyacetone phosphate + H+ | cytosol | 2.7.1.29 | SEED_fig_6666666_304725_peg_3067 | -
D-Glyceraldehyde dehydrogenase | D-Glyceraldehyde + H2O + NAD+ => (R)-Glycerate + 2 H+ + NADH | cytosol | 1.2.1.3 | SEED_fig_6666666_304725_peg_105 or SEED_fig_6666666_304725_peg_2335 | -

Subsystem: Glycerolipid metabolism